sf301 (PaulineGHG/aucomana), a genome-scale metabolic model of an organism or community that the file does not name: subsystems with one or two reactions (part 7 of 7)

- arsenate + glutathione + a glutaredoxin dithiol + 2 H+ => arsenous acid + a [glutaredoxin]-glutathione disulfide + H2O in the cytosol. arsenate reductase, encoded by (SF3649) or (SF3536) or (SF2539).
Subsystem: arsenate detoxification III

- 2-chloro-cis-dienelactone + H2O => H+ + 2-chloromaleylacetate in the cytosol. rxn03801, encoded by (SF3046) or (SF3908).
Subsystem: 3,5-dichlorocatechol degradation

- trans-dienelactone + H2O => H+ + 2-maleylacetate in the cytosol. 4-carboxymethylenebut-2-en-4-olide lactonohydrolase, encoded by (SF3908) or (SF3046).
Subsystem: 3-chlorocatechol degradation I (ortho)

- 5-chloro-trans-dienelactone + H2O => H+ + 5-chloromaleylacetate in the cytosol. RXN-9887, encoded by (SF3908) or (SF3046).
Subsystem: 4,5-dichlorocatechol degradation

- 2,5-dichloro-trans-dienelactone + H2O => 2,5-dichloromaleylacetate + H+ in the cytosol. 4-carboxymethylenebut-2-en-4-olide lactonohydrolase, encoded by (SF3908) or (SF3046).
Subsystem: 3,4,6-trichlorocatechol degradation

- spermine + acetyl-CoA => N1-acetylspermine + CoA + H+ in the cytosol. diamine transaminase, encoded by predicted_EC042_1731_vs_AE005674.2;predicted_LF82_2163_vs_AE005674.2;predicted_UTI89_C1771_vs_AE005674.2;predicted_EcHS_A1657_vs_AE005674.2;predicted_ECIAI1_1634_vs_AE005674.2;predicted_c1974_vs_AE005674.2.
- acetyl-CoA + spermidine => N1-acetylspermidine + H+ + CoA in the cytosol. Spermidine acetyltransferase, encoded by predicted_EC042_1731_vs_AE005674.2;predicted_LF82_2163_vs_AE005674.2;predicted_UTI89_C1771_vs_AE005674.2;predicted_EcHS_A1657_vs_AE005674.2;predicted_ECIAI1_1634_vs_AE005674.2;predicted_c1974_vs_AE005674.2.
Subsystem: spermine and spermidine degradation I

- a guanine34 in tRNA + preQ1 => guanine + a 7-aminomethyl-7-deazaguanosine34 in tRNA in the cytosol. Q-insertase, encoded by SF0343.
- S-adenosyl-L-methionine + a 7-aminomethyl-7-deazaguanosine34 in tRNA => an epoxyqueuosine34 in tRNA + adenine + L-methionine + H+ in the cytosol. probable S-adenosylmethionine:tRNA ribosyltransferase-isomerase, encoded by SF0342.
Subsystem: queuosine biosynthesis III (queuosine salvage)

- (1S,2R)-1-C-(indol-3-yl)glycerol 3-phosphate <=> indole + D-glyceraldehyde 3-phosphate in the cytosol. tryptophan synthase, alpha protein, encoded by (SF1263) or (SF1264).
Subsystem: DIBOA-glucoside biosynthesis

- MoO2-molybdopterin cofactor + GTP + H+ => guanylyl molybdenum cofactor + diphosphate in the cytosol. molybdopterin-guanine dinucleotide biosynthesis protein B, encoded by (SF3928) or (SF3927).
Subsystem: guanylyl molybdenum cofactor biosynthesis

- taurine + 2-oxoglutarate + dioxygen => H+ + sulfite + 2-aminoacetaldehyde + succinate + CO2 in the cytosol. taurine dioxygenase, encoded by SF0250.
Subsystem: taurine degradation IV

- L-cysteine + an [L-cysteine desulfurase]-L-cysteine => L-alanine + an [L-cysteine desulfurase]-S-sulfanyl-L-cysteine in the cytosol. IscS, encoded by (SF2824) or (SF2577).
Subsystem: tRNA-uridine 2-thiolation (cytoplasmic)

- L-cysteine + an [L-cysteine desulfurase]-L-cysteine => L-alanine + an [L-cysteine desulfurase]-S-sulfanyl-L-cysteine in the cytosol. IscS, encoded by (SF2824) or (SF2577).
Subsystem: tRNA-uridine 2-thiolation (thermophilic bacteria)

- L-cysteine + an [L-cysteine desulfurase]-L-cysteine => L-alanine + an [L-cysteine desulfurase]-S-sulfanyl-L-cysteine in the cytosol. IscS, encoded by (SF2824) or (SF2577).
Subsystem: tRNA-uridine 2-thiolation (yeast mitochondria)

- L-cysteine + an [L-cysteine desulfurase]-L-cysteine => L-alanine + an [L-cysteine desulfurase]-S-sulfanyl-L-cysteine in the cytosol. IscS, encoded by (SF2824) or (SF2577).
Subsystem: tRNA-uridine 2-thiolation (mammalian mitochondria)

- L-cysteine + an [L-cysteine desulfurase]-L-cysteine => L-alanine + an [L-cysteine desulfurase]-S-sulfanyl-L-cysteine in the cytosol. IscS, encoded by (SF2824) or (SF2577).
Subsystem: L-alanine biosynthesis III

- formate + an oxidized hydrogenase 3 => CO2 + a reduced hydrogenase 3 in the cytosol. large subunit of hydrogenase 3 (part of FHL complex), encoded by (SF2740) or (SF2741) or (SF2739) or (SF2533) or (SF2530 and SF2738) or (SF2738).
Subsystem: methanol oxidation to carbon dioxide

- nitrate [cytosol] + 2 H+ [cytosol] + a menaquinol [cytosol] => nitrite [cytosol] + H2O [cytosol] + a menaquinone [cytosol] + 2 H+ [extracellular]. RXN0-3501.cp, encoded by (SF2289) or (SF2291) or (SF1228) or (SF1230) or (SF2290) or (SF1229) or (SF1227) or (SF2288) or (SF2287) or (SF2286).
Subsystem: nitrate reduction VIII (dissimilatory)

- cytidine + H2O => D-ribofuranose + cytosine in the cytosol. Cytidine ribohydrolase, encoded by (SF0630) or (SF2247) or (SF0027).
Subsystem: pyrimidine ribonucleosides salvage III

- H2 + an oxidized unknown electron carrier <=> a reduced unknown two electron carrier in the cytosol. probable Ni/Fe-hydrogenase 1 b-type cytochrome subunit, encoded by (SF0973) or (SF0974) or (SF1698) or (SF3044) or (SF1064) or (SF1794) or (SF3041) or (SF3037) or (SF3039) or (SF0975).
Subsystem: hydrogen oxidation I (aerobic)

- D-sedoheptulose 7-phosphate => D-glycero-D-manno-heptose 7-phosphate in the cytosol. phosphoheptose isomerase, encoded by SF0272.
Subsystem: GDP-D-glycero-alpha-D-manno-heptose biosynthesis

- acetyl-CoA + a [carboxyl-carrier protein dimer]-N6-carboxybiotinyl-L-lysine => malonyl-CoA + a [biotin carboxyl-carrier-protein dimer]-N6-biotinyl-L-lysine in the cytosol. acetyl CoA carboxylase, carboxytransferase component, beta subunit, encoded by (SF2395) or (SF2392) or (SF0175) or (SF3294).
Subsystem: candicidin biosynthesis

- a [lipoyl-carrier protein]-L-lysine + octanoate + ATP => a [lipoyl-carrier protein] N6-octanoyl-L-lysine + AMP + diphosphate + H+ in the cytosol. RXN0-5098, encoded by predicted_EcHS_A4621_vs_AE005674.2;predicted_ECIAI1_4609_vs_AE005674.2;predicted_UTI89_C5157_vs_AE005674.2;predicted_c5471_vs_AE005674.2;predicted_LF82_1219_vs_AE005674.2;predicted_EC042_4883_vs_AE005674.2.
- a [lipoyl-carrier protein] N6-octanoyl-L-lysine + 2 a reduced ferredoxin [iron-sulfur] cluster + 2 S-adenosyl-L-methionine + an [Fe-S] cluster scaffold protein carrying a [4Fe-4S]+2 cluster + 6 H+ => a [lipoyl-carrier protein]-N6-[(R)-dihydrolipoyl]-L-lysine + 2 5'-deoxyadenosine + 2 L-methionine + an [Fe-S] cluster scaffold protein + 2 S2- + 4 Fe2+ + 2 an oxidized ferredoxin [iron-sulfur] cluster in the cytosol. LS, encoded by SF0653.
Subsystem: lipoate biosynthesis and incorporation II

- carbamate + 2 H+ => CO2 + ammonium in the cytosol. cyanase, no gene assigned.
- hydrogencarbonate + H+ <=> CO2 + H2O in the cytosol. Carbonic acid hydro-lyase, encoded by (SF0032) or (SF0123) or (SF1209).
Subsystem: cyanate degradation

- a menaquinone [cytosol] + 2 H+ [cytosol] + H2 [extracellular] <=> a menaquinol [cytosol] + 2 H+ [extracellular]. hydrogen:menaquinone oxidoreductase, encoded by (SF3044) or (SF3043) or (SF3042) or (SF3041) or (SF0975) or (SF3037) or (SF3039) or (SF1698) or (SF1064) or (SF1794) or (SF0974) or (SF0973).
- H+ [extracellular] + a menaquinol [cytosol] + trimethylamine N-oxide [extracellular] => H2O [extracellular] + trimethylamine [extracellular] + a menaquinone [cytosol]. Trimethylamine-N-oxide reductase (menaquinone), encoded by SF0997.
Subsystem: hydrogen to trimethylamine N-oxide electron transfer

- a ubiquinone + sn-glycerol 3-phosphate => an ubiquinol + glycerone phosphate in the cytosol. sn-glycerol 3-phosphate:ubiquinone oxidoreductase, encoded by (SF2325) or (SF2323) or (SF2324) or (SF3448).
- dioxygen [cytosol] + 5 H+ [cytosol] + 2 an ubiquinol [cytosol] => 2 H2O [cytosol] + 2 a ubiquinone [cytosol] + 5 H+ [extracellular]. cytochrome oxidase bd, encoded by (SF0371) or (SF0370) or (SF0369).
Subsystem: glycerol-3-phosphate to cytochrome bo oxidase electron transfer

- H+ [extracellular] + a menaquinol [cytosol] + trimethylamine N-oxide [extracellular] => H2O [extracellular] + trimethylamine [extracellular] + a menaquinone [cytosol]. Trimethylamine-N-oxide reductase (menaquinone), encoded by SF0997.
Subsystem: NADH to trimethylamine N-oxide electron transfer

- 2 an ubiquinol [cytosol] + dioxygen [cytosol] + 4 H+ [cytosol] => 2 a ubiquinone [cytosol] + 4 H+ [extracellular] + 2 H2O [cytosol]. probable third cytochrome oxidase, encoded by (SF0980) or (SF0563) or (SF0981) or (SF0564) or (SF3273).
- H+ + a ubiquinone + NADH => an ubiquinol + NAD+ in the cytosol. NADH dehydrogenase (ubiquinone-8 ), encoded by (SF2362) or (SF2361) or (SF2358) or (SF2359) or (SF2353) or (SF2363) or (SF2352) or (SF2355) or (SF2364) or (SF2357) or (SF2360) or (SF2354) or (SF2356).
Subsystem: NADH to cytochrome bd oxidase electron transfer II

- 2 an ubiquinol [cytosol] + dioxygen [cytosol] + 4 H+ [cytosol] => 2 a ubiquinone [cytosol] + 4 H+ [extracellular] + 2 H2O [cytosol]. probable third cytochrome oxidase, encoded by (SF0980) or (SF0563) or (SF0981) or (SF0564) or (SF3273).
- a ubiquinone + succinate => fumarate + an ubiquinol in the cytosol. succinate dehydrogenase, iron sulfur protein, encoded by (SF4311) or (SF4312) or (SF0573) or (SF0574) or (SF0576) or (SF0575) or (SF0109) or (SF4309) or (SF4310).
Subsystem: succinate to cytochrome bd oxidase electron transfer

- dioxygen [cytosol] + 5 H+ [cytosol] + 2 an ubiquinol [cytosol] => 2 H2O [cytosol] + 2 a ubiquinone [cytosol] + 5 H+ [extracellular]. cytochrome oxidase bd, encoded by (SF0371) or (SF0370) or (SF0369).
- H+ + a ubiquinone + NADH => an ubiquinol + NAD+ in the cytosol. NADH dehydrogenase (ubiquinone-8 ), encoded by (SF2362) or (SF2361) or (SF2358) or (SF2359) or (SF2353) or (SF2363) or (SF2352) or (SF2355) or (SF2364) or (SF2357) or (SF2360) or (SF2354) or (SF2356).
Subsystem: NADH to cytochrome bo oxidase electron transfer II

- dioxygen [cytosol] + 5 H+ [cytosol] + 2 an ubiquinol [cytosol] => 2 H2O [cytosol] + 2 a ubiquinone [cytosol] + 5 H+ [extracellular]. cytochrome oxidase bd, encoded by (SF0371) or (SF0370) or (SF0369).
- a ubiquinone + succinate => fumarate + an ubiquinol in the cytosol. succinate dehydrogenase, iron sulfur protein, encoded by (SF4311) or (SF4312) or (SF0573) or (SF0574) or (SF0576) or (SF0575) or (SF0109) or (SF4309) or (SF4310).
Subsystem: succinate to cytochrome bo oxidase electron transfer

- dioxygen [cytosol] + 5 H+ [cytosol] + 2 an ubiquinol [cytosol] => 2 H2O [cytosol] + 2 a ubiquinone [cytosol] + 5 H+ [extracellular]. cytochrome oxidase bd, encoded by (SF0371) or (SF0370) or (SF0369).
Subsystem: proline to cytochrome bo oxidase electron transfer

- dioxygen [cytosol] + 5 H+ [cytosol] + 2 an ubiquinol [cytosol] => 2 H2O [cytosol] + 2 a ubiquinone [cytosol] + 5 H+ [extracellular]. cytochrome oxidase bd, encoded by (SF0371) or (SF0370) or (SF0369).
Subsystem: D-lactate to cytochrome bo oxidase electron transfer

- H+ + a ubiquinone + NADH => an ubiquinol + NAD+ in the cytosol. NADH dehydrogenase (ubiquinone-8 ), encoded by (SF2362) or (SF2361) or (SF2358) or (SF2359) or (SF2353) or (SF2363) or (SF2352) or (SF2355) or (SF2364) or (SF2357) or (SF2360) or (SF2354) or (SF2356).
- an ubiquinol [cytosol] + 2 H+ [cytosol] + nitrate [cytosol] => a ubiquinone [cytosol] + 2 H+ [extracellular] + nitrite [cytosol] + H2O [cytosol]. RXN0-7124, encoded by (SF1227) or (SF2290) or (SF1229) or (SF1228) or (SF1230) or (SF2289) or (SF2291) or (SF2288) or (SF2287) or (SF2286).
Subsystem: nitrate reduction VIIIb (dissimilatory)

- (2E,5Z)-tetradecenoyl-CoA <=> (3E,5Z)-tetradeca-3,5-dienoyl-CoA in the cytosol. RXN0-5391, encoded by (SF2419) or (SF3922).
- (3E,5Z)-tetradeca-3,5-dienoyl-CoA + H2O => H+ + (3E,5Z)-tetradecadienoate + CoA in the cytosol. acyl-CoA thioesterase II, encoded by (SF0397) or (SF0561) or (SF1256).
Subsystem: oleate beta-oxidation (thioesterase-dependent, yeast)

- D-ribofuranose 5-phosphate + uracil <=> pseudouridine 5'-phosphate + H2O in the cytosol. Uracil hydro-lyase (adding D-ribose 5-phosphate), encoded by (SF2653) or (SF0053) or (SF2394) or (SF3207) or (SF2270) or (SF1090) or (SF4095) or (SF2804) or (SF2768) or (SF1154).
Subsystem: pseudouridine degradation

- autoinducer 2 + ATP => H+ + (2S)-2-hydroxy-3,4-dioxopentyl phosphate + ADP in the cytosol. RXN0-5461, encoded by predicted_ECIAI1_1523_vs_AE005674.2;predicted_EcHS_A1593_vs_AE005674.2.
Subsystem: autoinducer AI-2 degradation

- an adenosine37 in tRNA + prenyl diphosphate => N6-(3-methylbut-2-en-1-yl)-adenosine37 in tRNA + diphosphate in the cytosol. delta(2)-isopentenylpyrophosphate tRNA-adenosine transferase, encoded by SF4326.
Subsystem: cis-zeatin biosynthesis

- nitrite + 3 NAD(P)H + 5 H+ => ammonium + 3 NAD(P)+ + 2 H2O in the cytosol. nitrite reductase (NAD(P)H), encoded by (SF3385) or (SF3384).
Subsystem: alkylnitronates degradation

- 5'-deoxyadenosine + H2O => 5-deoxy-D-ribose + adenine in the cytosol. 5'-deoxyadenosine nuclosidase, encoded by SF0151.
Subsystem: 5'-deoxyadenosine degradation II

- H2O + N,N'-diacetylchitobiose 6'-phosphate => N-monoacetylchitobiose 6'-phosphate + acetate in the cytosol. chitooligosaccharide deacetylase, encoded by SF1495.
- N-monoacetylchitobiose 6'-phosphate + H2O => N-acetyl-D-glucosamine 6-phosphate + D-glucosamine in the cytosol. 6-phospho-beta-glucosidase A, encoded by (SF2887) or (SF1494).
Subsystem: chitobiose degradation

- prenyl diphosphate + H2O => prenyl phosphate + phosphate + H+ in the cytosol. RXN0-7309, encoded by SF1153.
Subsystem: prenylated FMNH2 biosynthesis

- xanthine + H2O + NAD+ <=> urate + NADH + H+ in the cytosol. xanthine:NAD+ oxidoreductase, encoded by (SF2868) or (SF2869) or (SF2870).
Subsystem: theophylline degradation

- xanthine + H2O + NAD+ <=> urate + NADH + H+ in the cytosol. xanthine:NAD+ oxidoreductase, encoded by (SF2868) or (SF2869) or (SF2870).
Subsystem: caffeine degradation III (bacteria, via demethylation)

- an octanoyl-[acp] + a [lipoyl-carrier protein]-L-lysine => a [lipoyl-carrier protein] N6-octanoyl-L-lysine + a soluble [acyl-carrier protein] + H+ in the cytosol. LipB, encoded by SF0651.
- a [lipoyl-carrier protein] N6-octanoyl-L-lysine + 2 a reduced ferredoxin [iron-sulfur] cluster + 2 S-adenosyl-L-methionine + an [Fe-S] cluster scaffold protein carrying a [4Fe-4S]+2 cluster + 6 H+ => a [lipoyl-carrier protein]-N6-[(R)-dihydrolipoyl]-L-lysine + 2 5'-deoxyadenosine + 2 L-methionine + an [Fe-S] cluster scaffold protein + 2 S2- + 4 Fe2+ + 2 an oxidized ferredoxin [iron-sulfur] cluster in the cytosol. LS, encoded by SF0653.
Subsystem: lipoate biosynthesis and incorporation I

- H2O + N6-(6-phospho-D-fructosyl)-L-lysine => β-D-glucose 6-phosphate + L-lysine in the cytosol. R08125, encoded by SF3390.
Subsystem: fructosyllysine and glucosyllysine metabolism

- a 3,5,7,9,11,13,15-hepta-oxo-hexadecanoyl-[PKS-acp] + NADPH + H+ => 9-hydroxy-3,5,7,11,13,15-hexaoxohexadecanoyl-[PKS-acp] + NADP+ in the cytosol. RXN1A0-6303, encoded by (SF2844) or (SF1674) or (SF3047) or (SF1442) or (SF0356) or (SF1452).
Subsystem: actinorhodin biosynthesis

- succinate [extracellular] + a plastoquinone [cytosol] => fumarate [extracellular] + a plastoquinol [cytosol]. succinate dehydrogenase, flavoprotein subunit, encoded by (SF4311) or (SF4312) or (SF0573) or (SF0574) or (SF0109) or (SF0576) or (SF4309) or (SF0575) or (SF4310).
Subsystem: succinate to cytochrome c oxidase via plastocyanin

- succinate [extracellular] + a plastoquinone [cytosol] => fumarate [extracellular] + a plastoquinol [cytosol]. succinate dehydrogenase, flavoprotein subunit, encoded by (SF4311) or (SF4312) or (SF0573) or (SF0574) or (SF0109) or (SF0576) or (SF4309) or (SF0575) or (SF4310).
Subsystem: succinate to chytochrome c oxidase via cytochrome c6

- succinate [extracellular] + a plastoquinone [cytosol] => fumarate [extracellular] + a plastoquinol [cytosol]. succinate dehydrogenase, flavoprotein subunit, encoded by (SF4311) or (SF4312) or (SF0573) or (SF0574) or (SF0109) or (SF0576) or (SF4309) or (SF0575) or (SF4310).
Subsystem: succinate to plastoquinol oxidase

- S-adenosyl-L-methionine + zymosterol => H+ + S-adenosyl-L-homocysteine + fecosterol in the cytosol. S-Adenosyl-L-methionine:zymosterol C-methyltransferase, encoded by SF1911.
Subsystem: ergosterol biosynthesis I

- hydrogen peroxide + ethanol => 2 H2O + acetaldehyde in the cytosol. RXN66-1, encoded by (SF1496) or (SF4020).
- acetaldehyde + H2O + NAD+ => NADH + 2 H+ + acetate in the cytosol. Acetaldehyde:NAD+ oxidoreductase, encoded by SF1305.
Subsystem: ethanol degradation IV

- acetaldehyde + H2O + NAD+ => NADH + 2 H+ + acetate in the cytosol. Acetaldehyde:NAD+ oxidoreductase, encoded by SF1305.
Subsystem: hypotaurine degradation

- acetaldehyde + H2O + NAD+ => NADH + 2 H+ + acetate in the cytosol. Acetaldehyde:NAD+ oxidoreductase, encoded by SF1305.
Subsystem: ethanol degradation III

- a proteinogenic amino acid + leukotriene-C4 => an α-(γ-L-glutamyl)-L-amino acid + leukotriene-D4 in the cytosol. leukotriene-C4 gamma-glutamyl transferase, encoded by SF3464.
Subsystem: leukotriene biosynthesis

- phytol + NAD+ => phytenal + NADH + H+ in the cytosol. phytol dehydrogenase, encoded by SF1747.
Subsystem: phytol degradation

- (indol-3-yl)acetamide + H2O => (indol-3-yl)acetate + ammonium in the cytosol. putative amidase, encoded by (SF4339) or (SF3078) or (SF0655) or (SF2828) or (SF3035) or (SF0922) or (SF0269).
Subsystem: indole-3-acetate biosynthesis IV (bacteria)

- (indol-3-yl)acetamide + H2O => (indol-3-yl)acetate + ammonium in the cytosol. putative amidase, encoded by (SF4339) or (SF3078) or (SF0655) or (SF2828) or (SF3035) or (SF0922) or (SF0269).
Subsystem: indole-3-acetate biosynthesis III (bacteria)

- L-methionine + ATP + H2O => S-adenosyl-L-methionine + phosphate + diphosphate in the cytosol. methionine adenosyltransferase 1 (AdoMet synthetase), encoded by SF2933.
Subsystem: 2'-deoxymugineic acid phytosiderophore biosynthesis

- L-methionine + ATP + H2O => S-adenosyl-L-methionine + phosphate + diphosphate in the cytosol. methionine adenosyltransferase 1 (AdoMet synthetase), encoded by SF2933.
Subsystem: S-adenosyl-L-methionine biosynthesis

- L-methionine + ATP + H2O => S-adenosyl-L-methionine + phosphate + diphosphate in the cytosol. methionine adenosyltransferase 1 (AdoMet synthetase), encoded by SF2933.
Subsystem: L-methionine degradation I (to L-homocysteine)

- L-methionine + ATP + H2O => S-adenosyl-L-methionine + phosphate + diphosphate in the cytosol. methionine adenosyltransferase 1 (AdoMet synthetase), encoded by SF2933.
Subsystem: ethylene biosynthesis I (plants)

- S-adenosyl-L-methionine + H+ => CO2 + S-adenosyl 3-(methylsulfanyl)propylamine in the cytosol. S-adenosylmethionine decarboxylase, encoded by SF0117.
- putrescine + S-adenosyl 3-(methylsulfanyl)propylamine <=> H+ + spermidine + S-methyl-5'-thioadenosine in the cytosol. S-Adenosylmethioninamine:putrescine 3-aminopropyltransferase, encoded by SF0118.
Subsystem: spermidine biosynthesis I

- S-adenosyl-L-methionine + H+ => CO2 + S-adenosyl 3-(methylsulfanyl)propylamine in the cytosol. S-adenosylmethionine decarboxylase, encoded by SF0117.
Subsystem: spermine biosynthesis

- D-sedoheptulose 1,7-bisphosphate <=> glycerone phosphate + D-erythrose 4-phosphate in the cytosol. Sedoheptulose 1,7-bisphosphate D-glyceraldehyde-3-phosphate-lyase, encoded by (SF2910) or (SF2159).
Subsystem: sedoheptulose bisphosphate bypass

- palmitoyl-CoA + H+ + L-serine => CO2 + CoA + 3-dehydrosphinganine in the cytosol. Palmitoyl-CoA:L-serine C-palmitoyltransferase (decarboxylating), encoded by SF3025.
Subsystem: sphingolipid biosynthesis (plants)

- palmitoyl-CoA + H+ + L-serine => CO2 + CoA + 3-dehydrosphinganine in the cytosol. Palmitoyl-CoA:L-serine C-palmitoyltransferase (decarboxylating), encoded by SF3025.
Subsystem: ceramide de novo biosynthesis

- L-serine + acetyl-CoA => O-acetyl-L-serine + CoA in the cytosol. serine acetyltransferase, encoded by SF3646.
Subsystem: D-cycloserine biosynthesis

- L-serine + acetyl-CoA => O-acetyl-L-serine + CoA in the cytosol. serine acetyltransferase, encoded by SF3646.
Subsystem: N-3-oxalyl-L-2,3-diaminopropanoate biosynthesis

- a quinone + shikimate => 3-dehydroshikimate + a quinol in the cytosol. SHIKIMATE-PQQ-RXN, encoded by SF1722.
Subsystem: shikimate degradation I

- D-sorbitol 6-phosphate + NAD+ <=> NADH + H+ + keto-D-fructose 6-phosphate in the cytosol. putative sorbitol-6-phosphate 2-dehydrogenase, encoded by (SF4093) or (SF2728).
Subsystem: D-sorbitol degradation II

- H+ + H2O + (S)-1-pyrroline-5-carboxylate <=> L-glutamate-5-semialdehyde in the cytosol. L-glutamate 5-semialdehyde dehydratase (spontaneous), no gene assigned.
Subsystem: indolmycin biosynthesis

- H+ + H2O + (S)-1-pyrroline-5-carboxylate <=> L-glutamate-5-semialdehyde in the cytosol. L-glutamate 5-semialdehyde dehydratase (spontaneous), no gene assigned.
Subsystem: ethylene biosynthesis II (microbes)

- H+ + H2O + (S)-1-pyrroline-5-carboxylate <=> L-glutamate-5-semialdehyde in the cytosol. L-glutamate 5-semialdehyde dehydratase (spontaneous), no gene assigned.
Subsystem: L-proline degradation I

- succinate semialdehyde + NAD+ + H2O => succinate + NADH + 2 H+ in the cytosol. Succinate-semialdehyde:NAD+ oxidoreductase, encoded by SF1305.
Subsystem: N-methylpyrrolidone degradation

- succinate semialdehyde + NAD+ + H2O => succinate + NADH + 2 H+ in the cytosol. Succinate-semialdehyde:NAD+ oxidoreductase, encoded by SF1305.
Subsystem: 4-aminobutanoate degradation IV

- H+ + ATP + sulfate <=> adenosine 5'-phosphosulfate + diphosphate in the cytosol. ATP-sulfurylase (ATP:sulfate adenylyltransferase), encoded by (SF2774) or (SF2775).
Subsystem: sulfite oxidation III

- H+ + ATP + sulfate <=> adenosine 5'-phosphosulfate + diphosphate in the cytosol. ATP-sulfurylase (ATP:sulfate adenylyltransferase), encoded by (SF2774) or (SF2775).
- sulfite + 3 NADPH + 5 H+ => hydrogen sulfide + 3 H2O + 3 NADP+ in the cytosol. sulfite reductase (NADPH), flavoprotein beta subunit, encoded by (SF2780) or (SF2779).
Subsystem: assimilatory sulfate reduction III

- H+ + ATP + sulfate <=> adenosine 5'-phosphosulfate + diphosphate in the cytosol. ATP-sulfurylase (ATP:sulfate adenylyltransferase), encoded by (SF2774) or (SF2775).
Subsystem: assimilatory sulfate reduction II

- D-tagatofuranose 6-phosphate + ATP => H+ + D-tagatofuranose 1,6-bisphosphate + ADP in the cytosol. putative tagatose 6-phosphate kinase 2, encoded by (SF3167) or (SF2157).
- D-tagatofuranose 1,6-bisphosphate => glycerone phosphate + D-glyceraldehyde 3-phosphate in the cytosol. tagatose-bisphosphate aldolase 1, encoded by (SF2158) or (SF3953) or (SF3167) or (SF2157).
Subsystem: lactose and galactose degradation I

- thiamine + ATP => H+ + thiamine phosphate + ADP in the cytosol. ATP:thiamine phosphotransferase, encoded by SF1110.
- thiamine phosphate + ATP => thiamine diphosphate + ADP in the cytosol. thiamin-monophosphate kinase, encoded by SF0354.
Subsystem: thiamine salvage I

- H+ + 4-methyl-5-(2-phosphooxyethyl)thiazole + 4-amino-2-methyl-5-(diphosphooxymethyl)pyrimidine => thiamine phosphate + diphosphate in the cytosol. 2-Methyl-4-amino-5-hydroxymethylpyrimidine-diphosphate:4-methyl-5-, encoded by SF4065.
Subsystem: thiamine diphosphate biosynthesis IV (eukaryotes)

- a 2,3,4-saturated fatty acyl CoA + H2O => a 2,3,4-saturated fatty acid + CoA + H+ in the cytosol. acyl-CoA thioesterase II, encoded by (SF0397) or (SF1256) or (SF0561).
Subsystem: acyl-CoA hydrolysis

- an oxidized thioredoxin + NADPH + H+ => a reduced thioredoxin + NADP+ in the cytosol. thioredoxin reductase, encoded by SF0847.
Subsystem: thioredoxin pathway

- thiosulfate + hydrogen cyanide => 2 H+ + sulfite + thiocyanate in the cytosol. thiosulfate:cyanide sulfurtranserase, encoded by (SF1062) or (SF3447) or (SF3650) or (SF1313).
Subsystem: thiosulfate disproportionation IV (rhodanese)

- L-threonine => ammonium + 2-oxobutanoate in the cytosol. threonine deaminase (dehydratase), encoded by (SF3152) or (SF3157) or (SF1414) or (SF3847) or (SF2811).
Subsystem: L-threonine degradation V

- L-threonine + NAD+ => L-2-amino-3-oxobutanoate + NADH + H+ in the cytosol. threonine dehydrogenase, encoded by SF3656.
- L-2-amino-3-oxobutanoate + H+ => aminoacetone + CO2 in the cytosol. L-2-amino-3-oxobutanoate decarboxylation (spontaneous), no gene assigned.
Subsystem: L-threonine degradation III (to methylglyoxal)

- L-threonine + NAD+ => L-2-amino-3-oxobutanoate + NADH + H+ in the cytosol. threonine dehydrogenase, encoded by SF3656.
- L-2-amino-3-oxobutanoate + H+ => aminoacetone + CO2 in the cytosol. L-2-amino-3-oxobutanoate decarboxylation (spontaneous), no gene assigned.
Subsystem: aminopropanol phosphate biosynthesis II

- L-threonine <=> acetaldehyde + glycine in the cytosol. L-Threonine acetaldehyde-lyase, encoded by SF0825.
Subsystem: glycine biosynthesis IV

- ATP [cytosol] + glucosyl-oleandomycin [cytosol] + H2O [cytosol] => ADP [cytosol] + glucosyl-oleandomycin [extracellular] + phosphate [cytosol] + H+ [cytosol]. ATP phosphohydrolase (steroid-exporting), encoded by (SF0394) or (SF0393).
Subsystem: oleandomycin activation/inactivation

- α,α-trehalose 6-phosphate + H2O => α,α-trehalose + phosphate in the cytosol. trehalose-6-phosphate phophatase, encoded by SF1944.
Subsystem: trehalose biosynthesis I

- α,α-trehalose 6-phosphate + H2O => α,α-trehalose + phosphate in the cytosol. trehalose-6-phosphate phophatase, encoded by SF1944.
Subsystem: trehalose biosynthesis II

- α,α-trehalose 6-phosphate + H2O => α,α-trehalose + phosphate in the cytosol. trehalose-6-phosphate phophatase, encoded by SF1944.
Subsystem: trehalose biosynthesis III

- L-tryptophan + 2-oxoglutarate <=> (indol-3-yl)pyruvate + L-glutamate in the cytosol. aspartate aminotransferase, encoded by (SF4151) or (SF0925) or (SF2366) or (SF2445).
Subsystem: L-tryptophan degradation XIII (Stickland reaction)

- L-tryptophan + 2-oxoglutarate <=> (indol-3-yl)pyruvate + L-glutamate in the cytosol. aspartate aminotransferase, encoded by (SF4151) or (SF0925) or (SF2366) or (SF2445).
Subsystem: indole-3-acetate biosynthesis VI (bacteria)

- L-tryptophan + 2-oxoglutarate <=> (indol-3-yl)pyruvate + L-glutamate in the cytosol. aspartate aminotransferase, encoded by (SF4151) or (SF0925) or (SF2366) or (SF2445).
Subsystem: L-tryptophan degradation VIII (to tryptophol)

- L-tryptophan + 2-oxoglutarate <=> (indol-3-yl)pyruvate + L-glutamate in the cytosol. aspartate aminotransferase, encoded by (SF4151) or (SF0925) or (SF2366) or (SF2445).
Subsystem: L-tryptophan degradation IV (via indole-3-lactate)

- L-tyrosine + 2-oxoglutarate <=> 3-(4-hydroxyphenyl)pyruvate + L-glutamate in the cytosol. aspartate aminotransferase, encoded by (SF4151) or (SF0925) or (SF2366) or (SF2445).
Subsystem: L-tyrosine degradation IV (to 4-methylphenol)

- L-tyrosine + 2-oxoglutarate <=> 3-(4-hydroxyphenyl)pyruvate + L-glutamate in the cytosol. aspartate aminotransferase, encoded by (SF4151) or (SF0925) or (SF2366) or (SF2445).
Subsystem: atromentin biosynthesis

- L-tyrosine + 2-oxoglutarate <=> 3-(4-hydroxyphenyl)pyruvate + L-glutamate in the cytosol. aspartate aminotransferase, encoded by (SF4151) or (SF0925) or (SF2366) or (SF2445).
Subsystem: L-tyrosine degradation V (Stickland reaction)

- L-tyrosine + 2-oxoglutarate <=> 3-(4-hydroxyphenyl)pyruvate + L-glutamate in the cytosol. aspartate aminotransferase, encoded by (SF4151) or (SF0925) or (SF2366) or (SF2445).
Subsystem: rosmarinic acid biosynthesis I

- L-tyrosine + 2-oxoglutarate <=> 3-(4-hydroxyphenyl)pyruvate + L-glutamate in the cytosol. aspartate aminotransferase, encoded by (SF4151) or (SF0925) or (SF2366) or (SF2445).
Subsystem: (S)-reticuline biosynthesis I

- L-tyrosine + 2-oxoglutarate <=> 3-(4-hydroxyphenyl)pyruvate + L-glutamate in the cytosol. aspartate aminotransferase, encoded by (SF4151) or (SF0925) or (SF2366) or (SF2445).
Subsystem: L-tyrosine degradation III

- L-tyrosine + 2-oxoglutarate <=> 3-(4-hydroxyphenyl)pyruvate + L-glutamate in the cytosol. aspartate aminotransferase, encoded by (SF4151) or (SF0925) or (SF2366) or (SF2445).
Subsystem: L-tyrosine degradation II

- L-tyrosine + 2-oxoglutarate <=> 3-(4-hydroxyphenyl)pyruvate + L-glutamate in the cytosol. aspartate aminotransferase, encoded by (SF4151) or (SF0925) or (SF2366) or (SF2445).
Subsystem: L-tyrosine degradation I

- L-tyrosine + 2-oxoglutarate <=> 3-(4-hydroxyphenyl)pyruvate + L-glutamate in the cytosol. aspartate aminotransferase, encoded by (SF4151) or (SF0925) or (SF2366) or (SF2445).
Subsystem: 4-hydroxyphenylpyruvate biosynthesis

- L-tyrosine + 2-oxoglutarate <=> 3-(4-hydroxyphenyl)pyruvate + L-glutamate in the cytosol. aspartate aminotransferase, encoded by (SF4151) or (SF0925) or (SF2366) or (SF2445).
Subsystem: 4-hydroxybenzoate biosynthesis I (eukaryotes)

- UDP-α-D-glucuronate + H+ => UDP-α-D-xylose + CO2 in the cytosol. UDP-D-glucuronate carboxy-lyase, encoded by SF2334.
Subsystem: UDP-alpha-D-xylose biosynthesis

- UDP-N-acetyl-α-D-glucosamine <=> UDP-N-acetyl-α-D-mannosamine in the cytosol. UDP-N-acetyl-D-glucosamine 2-epimerase, encoded by SF3860.
- UDP-N-acetyl-α-D-mannosamine + H2O + 2 NAD+ => 2 NADH + 3 H+ + UDP-N-acetyl-α-D-mannosaminuronate in the cytosol. UDP-N-acetyl-D-mannosaminuronic acid dehydrogenase, encoded by SF3861.
Subsystem: UDP-N-acetyl-alpha-D-mannosaminouronate biosynthesis

- UDP-α-D-glucose <=> UDP-α-D-galactose in the cytosol. UDP-galactose-4-epimerase, encoded by SF0545.
Subsystem: superpathway of UDP-glucose-derived O-antigen building blocks biosynthesis

- UDP-α-D-glucose <=> UDP-α-D-galactose in the cytosol. UDP-galactose-4-epimerase, encoded by SF0545.
Subsystem: UDP-alpha-D-galactose biosynthesis

- UDP-α-D-glucose <=> UDP-α-D-galactose in the cytosol. UDP-galactose-4-epimerase, encoded by SF0545.
Subsystem: mycolyl-arabinogalactan-peptidoglycan complex biosynthesis

- UDP-α-D-glucose <=> UDP-α-D-galactose in the cytosol. UDP-galactose-4-epimerase, encoded by SF0545.
Subsystem: colanic acid building blocks biosynthesis

- UDP-α-D-glucose + 2 NAD+ + H2O => UDP-α-D-glucuronate + 2 NADH + 3 H+ in the cytosol. UDPglucose:NAD+ oxidoreductase, encoded by predicted_LF82_2358_vs_AE005674.2;predicted_EC042_2271_vs_AE005674.2;predicted_EcHS_A2178_vs_AE005674.2;predicted_UTI89_C2301_vs_AE005674.2;predicted_ECIAI1_2108_vs_AE005674.2;predicted_c2555_vs_AE005674.2.
Subsystem: UDP-alpha-D-glucuronate biosynthesis (from UDP-glucose)

- UDP-α-D-glucose + 2 NAD+ + H2O => UDP-α-D-glucuronate + 2 NADH + 3 H+ in the cytosol. UDPglucose:NAD+ oxidoreductase, encoded by predicted_LF82_2358_vs_AE005674.2;predicted_EC042_2271_vs_AE005674.2;predicted_EcHS_A2178_vs_AE005674.2;predicted_UTI89_C2301_vs_AE005674.2;predicted_ECIAI1_2108_vs_AE005674.2;predicted_c2555_vs_AE005674.2.
Subsystem: teichuronic acid biosynthesis (B. subtilis 168)

- 5-phospho-α-D-ribose 1-diphosphate + uracil => diphosphate + UMP in the cytosol. uracil phosphoribosyltransferase, encoded by SF2542.
Subsystem: pyrimidine nucleobases salvage I

- 2 H+ + H2O + (S)-ureidoglycolate => 2 ammonium + CO2 + glyoxylate in the cytosol. Ureidoglycolate amidohydrolase (decarboxylating), encoded by SF0444.
Subsystem: allantoin degradation to glyoxylate II

- (S)-ureidoglycolate => urea + glyoxylate in the cytosol. (-)-Ureidoglycolate urea-lyase, encoded by SF0444.
Subsystem: allantoin degradation to glyoxylate III

- (S)-ureidoglycolate => urea + glyoxylate in the cytosol. (-)-Ureidoglycolate urea-lyase, encoded by SF0444.
Subsystem: allantoin degradation to glyoxylate I

- xanthosine + phosphate => xanthine + α-D-ribose-1-phosphate in the cytosol. purine-nucleoside phosphorylase, encoded by SF4416.
- 5-phospho-α-D-ribose 1-diphosphate + xanthine => diphosphate + XMP in the cytosol. XMP:pyrophosphate phosphoribosyltransferase, encoded by SF0286.
Subsystem: xanthine and xanthosine salvage

- D-xylose <=> D-xylulose in the cytosol. D-Xylose ketol-isomerase, encoded by predicted_ECIAI1_3730_vs_AE005674.2;predicted_LF82_2453_vs_AE005674.2;predicted_EcHS_A3768_vs_AE005674.2;predicted_c4385_vs_AE005674.2;predicted_UTI89_C4106_vs_AE005674.2;predicted_EC042_3871_vs_AE005674.2.
- D-xylulose + ATP => H+ + D-xylulose 5-phosphate + ADP in the cytosol. xylulokinase, encoded by SF3608.
Subsystem: D-xylose degradation I

- D-xylulose + ATP => H+ + D-xylulose 5-phosphate + ADP in the cytosol. xylulokinase, encoded by SF3608.
Subsystem: D-arabitol degradation

- D-xylulose + ATP => H+ + D-xylulose 5-phosphate + ADP in the cytosol. xylulokinase, encoded by SF3608.
Subsystem: xylitol degradation